One subsystem of 364317.0 (lanl/friendlyNets), a genome-scale metabolic model of Verminephrobacter eiseniae: 3 reactions and 3 genes.
The model file names no subsystems; reactions are grouped by the subsystem or pathway that their identifiers have in BiGG, VMH, KEGG or MetaCyc, so a group may be only a fragment of its pathway.

1. UDP-N-acetylmuramate:L-alanine ligase (ADP-forming), EC 6.3.2.8
   ATP + L-Alanine + UDP-MurNAc → UDP-N-acetylmuramoyl-L-alanine + ADP + Phosphate + H+  (cytosol)
   Genes: WP_265303963.1

2. UDP-N-acetylmuramoyl-L-alanine:D-glutamate ligase(ADP-forming), EC 6.3.2.9
   D-Glutamate + ATP + UDP-N-acetylmuramoyl-L-alanine → ADP + Phosphate + H+ + UDP-N-acetylmuramoyl-L-alanyl-D-glutamate  (cytosol)
   Genes: WP_265659466.1

3. glutamate racemase, EC 5.1.1.3
   L-Glutamate ⇌ D-Glutamate  (cytosol)
   Genes: WP_265304608.1

Subsystem: D-Glutamine and D-glutamate metabolism